Cardiolipin Biosynthesis CL(i-12:0/a-17:0/a-13:0/i-14:0) (SMP0050117, PW051025)

Organism: Homo sapiens
Category: Disease

Summary
Cardiolipin (CL) is an important component of the inner mitochondrial membrane where it constitutes about 20% of the total lipid composition. It is essential for the optimal function of numerous enzymes that are involved in mitochondrial energy metabolism. (Wikipedia) Cardiolipin biosynthesis occurs mainly in the mitochondria, but there also exists an alternative synthesis route for CDP-diacylglycerol that takes place in the endoplasmic reticulum. This second route may supplement this pathway. All membrane-localized enzymes are coloured dark green in the image. First, dihydroxyacetone phosphate (or glycerone phosphate) from glycolysis is used by the cytosolic enzyme glycerol-3-phosphate dehydrogenase [NAD(+)] to synthesize sn-glycerol 3-phosphate. Second, the mitochondrial outer membrane enzyme glycerol-3-phosphate acyltransferase esterifies an acyl-group to the sn-1 position of sn-glycerol 3-phosphate to form 1-acyl-sn-glycerol 3-phosphate (lysophosphatidic acid or LPA). Third, the enzyme 1-acyl-sn-glycerol-3-phosphate acyltransferase converts LPA into phosphatidic acid (PA or 1,2-diacyl-sn-glycerol 3-phosphate) by esterifying an acyl-group to the sn-2 position of the glycerol backbone. PA is then transferred to the inner mitochondrial membrane to continue cardiolipin synthesis. Fourth, magnesium-dependent phosphatidate cytidylyltransferase catalyzes the conversion of PA into CDP-diacylglycerol. Fifth, CDP-diacylglycerol--glycerol-3-phosphate 3-phosphatidyltransferase synthesizes phosphatidylglycerophosphate (PGP). Sixth, phosphatidylglycerophosphatase and protein-tyrosine phosphatase dephosphorylates PGP to form phosphatidylglycerol (PG). Last, cardiolipin synthase catalyzes the synthesis of cardiolipin by transferring a phosphatidyl group from a second CDP-diacylglycerol to PG. It requires a divalent metal cation cofactor. Newly synthesized cardiolipins undergo remodeling, a process carried out by the enzyme tafazzin. A mutated tafazzin gene disrupts this post-synthetic remodeling and causes Barth syndrome (BTHS), an X-linked human disease (PMID: 16973164). BTHS patients seem to lack acyl specificity and consequently, many potential cardiolipin species can exist (PMID: 16226238).

Reactions
1. NADH + Dihydroxyacetone phosphate + Hydrogen Ion => NAD + Glycerol 3-phosphate; catalyst: Glycerol-3-phosphate dehydrogenase [NAD(+)], cytoplasmic (GPD1)
2. Isododecanoyl-CoA + Glycerol 3-phosphate => Coenzyme A + LPA(i-12:0/0:0); catalyst: Glycerol-3-phosphate acyltransferase 1, mitochondrial (GPAM)
3. LPA(i-12:0/0:0) + Anteisoheptadecanoyl-CoA => Coenzyme A + PA(i-12:0/a-17:0); catalyst: 1-acyl-sn-glycerol-3-phosphate acyltransferase epsilon (AGPAT5)
4. Cytidine triphosphate + PA(i-12:0/a-17:0) => CDP-DG(i-12:0/a-17:0) + Pyrophosphate; catalyst: Phosphatidate cytidylyltransferase 2 (CDS2); EC 2.7.7.41
5. CDP-DG(i-12:0/a-17:0) + Glycerol 3-phosphate => Cytidine monophosphate + PGP(i-12:0/a-17:0); catalyst: CDP-diacylglycerol--glycerol-3-phosphate 3-phosphatidyltransferase, mitochondrial (PGS1); EC 2.7.8.5
6. Water + PGP(i-12:0/a-17:0) => Phosphate + PG(i-12:0/a-17:0); catalyst: Phosphatidylglycerophosphatase and protein-tyrosine phosphatase 1 (PTPMT1)
7. CDP-DG(a-13:0/i-14:0) + PG(i-12:0/a-17:0) => Cytidine monophosphate + CL(i-12:0/a-17:0/a-13:0/i-14:0); catalyst: Cardiolipin synthase (CRLS1)

Linked pathways
Glycolysis via Dihydroxyacetone phosphate

Proteins
Phosphatidate cytidylyltransferase 2 (CDS2, O95674); Cardiolipin synthase (CRLS1, Q9UJA2); CDP-diacylglycerol--glycerol-3-phosphate 3-phosphatidyltransferase, mitochondrial (PGS1, Q32NB8); Glycerol-3-phosphate acyltransferase 1, mitochondrial (GPAM, Q9HCL2); Glycerol-3-phosphate dehydrogenase [NAD(+)], cytoplasmic (GPD1, P21695); Phosphatidylglycerophosphatase and protein-tyrosine phosphatase 1 (PTPMT1, Q8WUK0); 1-acyl-sn-glycerol-3-phosphate acyltransferase epsilon (AGPAT5, Q9NUQ2)

Metabolites
Anteisoheptadecanoyl-CoA; CDP-DG(a-13:0/i-14:0); CDP-DG(i-12:0/a-17:0); CL(i-12:0/a-17:0/a-13:0/i-14:0); Coenzyme A; Cytidine monophosphate; Cytidine triphosphate; Dihydroxyacetone phosphate; Glycerol 3-phosphate; Hydrogen Ion; Isododecanoyl-CoA; LPA(i-12:0/0:0); NAD; NADH; PA(i-12:0/a-17:0); PG(i-12:0/a-17:0); PGP(i-12:0/a-17:0); Phosphate; Pyrophosphate; Water

References
PMID 16678169, PMID 21173190, PMID 22409430, PMID 18238778, PMID 16460752, PMID 24549054, PMID 7772607, PMID 14702039, PMID 17974005